Squalene and cholesterol synthesis in Staphylococcus lugdunensis M23590
Subsystem of AGORA2 Staphylococcus lugdunensis M23590, a genome-scale metabolic model of Staphylococcus lugdunensis M23590, version 2.01. It holds 7 reactions and 15 genes.

- Farnesyl diphosphate <=> alpha-Farnesene + Diphosphate in the cytosol. (2E,6E)-farnesyl-diphosphate diphosphate-lyase(alpha-farnesene-forming), encoded by HMPREF0790_RS01780 or WP_002459083.1.
- 2 proton + Hydroxymethylglutaryl-CoA + 2 Nicotinamide adenine dinucleotide - reduced => Coenzyme A + (R)-mevalonate + 2 Nicotinamide adenine dinucleotide in the cytosol. Hydroxymethylglutaryl CoA reductase (ir) (EC 1.1.1.88), encoded by HMPREF0790_RS08045.
- ATP + (R)-mevalonate => (R)-5-phosphonatomevalonate(3-) + ADP + proton in the cytosol. Mevalonate Kinase (ATP) Cytosol, encoded by (WP_002459881.1 or HMPREF0790_RS05720) or (WP_002461419.1 or HMPREF0790_RS11595).
- (R)-5-phosphonatomevalonate(3-) + ATP => (R)-5-Diphosphomevalonate + ADP in the cytosol. Phosphomevalonate Kinase, Cytosol, encoded by HMPREF0790_RS05710 or AL499_RS05465.
- (R)-5-Diphosphomevalonate + ATP => ADP + Carbon dioxide + Isopentenyl diphosphate + hydrogenphosphate in the cytosol. Diphosphomevalonate Decarboxylase, Cytosol, encoded by (mvaD or HMPREF0790_RS05715) or WP_002458779.1.
- Isopentenyl diphosphate <=> Dimethylallyl diphosphate in the cytosol. Isopentenyl-Diphosphate D-Isomerase (EC 5.3.3.2), encoded by HMPREF0790_RS06885.
- Coenzyme A + proton + Hydroxymethylglutaryl-CoA <=> Acetoacetyl-CoA + Acetyl-CoA + Water in the cytosol. Hydroxymethylglutaryl CoA synthase (EC 2.3.3.10), encoded by HMPREF0790_RS08055 or WP_002460475.1.